Path2Models BMID000000142708: Propanoate metabolism
Organism: Oligotropha carboxidovorans (strain ATCC 49405 / DSM 1227 / OM5)
24 reactions and 37 genes.
The model assigns no subsystems; reactions are grouped by the KEGG pathway of their KEGG reaction, so a group may be only a fragment of its pathway. Arrows are two-way because the pipeline did not curate directions.

1. Acetyl-CoA:acetyl-CoA C-acetyltransferase, EC 2.3.1.16, 2.3.1.9
   CoA + acetoacetyl-CoA(4-) <=> 2 acetyl-CoA(4-)  (intracellular)
   Genes: OCA5_c04030 or OCA5_c06900 or OCA5_c27460 or OCA5_c29670

2. malonyl-CoA carboxy-lyase (acetyl-CoA-forming), EC 4.1.1.9
   H(+) + malonyl-CoA(5-) <=> CO(2) + acetyl-CoA(4-)  (intracellular)
   Genes: OCA5_c00070

3. 3-Oxopropanoate:NAD+ oxidoreductase (decarboxylating, CoA-acetylating), EC 1.2.1.-, 1.2.1.18, 1.2.1.27
   CoA + 3-oxopropanoate + NAD(+) <=> NADH(2-) + CO(2) + acetyl-CoA(4-)  (intracellular)
   Genes: OCA5_c06330 or OCA5_c11920 or MetaCyc_GJPZ_1192_MONOMER

4. 3-Oxopropanoate:NADP+ oxidoreductase (decarboxylating, CoA-acetylating), EC 1.2.1.-, 1.2.1.18
   CO(2) + acetyl-CoA(4-) + NADPH <=> CoA + 3-oxopropanoate + NADP(+)  (intracellular)
   Genes: OCA5_c06330 or OCA5_c11920 or MetaCyc_GJPZ_633_MONOMER

5. L-Alanine:3-oxopropanoate aminotransferase, EC 2.6.1.18
   3-oxopropanoate + L-alanine zwitterion <=> beta-alanine zwitterion + pyruvate  (intracellular)
   Genes: OCA5_c08870 or MetaCyc_GJPZ_887_MONOMER

6. beta-alanine:2-oxoglutarate aminotransferase, EC 2.6.1.19, 2.6.1.55
   3-oxopropanoate + L-glutamate <=> beta-alanine zwitterion + 2-oxoglutarate  (intracellular)
   Genes: OCA5_c08870

7. (2S,3R)-3-hydroxybutane-1,2,3-tricarboxylate pyruvate-lyase (succinate-forming), EC 4.1.3.30
   pyruvate + succinate(2-) <=> (2S,3R)-3-hydroxybutane-1,2,3-tricarboxylate  (intracellular)
   Genes: MetaCyc_GJPZ_1024_MONOMER

8. (2S,3R)-3-Hydroxybutane-1,2,3-tricarboxylate hydro-lyase, EC 4.2.1.99
   (2S,3R)-3-hydroxybutane-1,2,3-tricarboxylate <=> (Z)-but-2-ene-1,2,3-tricarboxylate + H2O  (intracellular)

9. 2-Hydroxybutane-1,2,3-tricarboxylate hydro-lyase, EC 4.2.1.79
   (2R,3S)-2-methylcitrate <=> (Z)-but-2-ene-1,2,3-tricarboxylate + H2O  (intracellular)
   Genes: OCA5_c10220

10. 3-oxopropanoate:NADP+ oxidoreductase (CoA-malonylating), EC 1.2.1.-, 1.2.1.18, 1.2.1.75
   H(+) + malonyl-CoA(5-) + NADPH <=> CoA + 3-oxopropanoate + NADP(+)  (intracellular)
   Genes: OCA5_c06330 or OCA5_c11920

11. 3-hydroxypropanoate:NAD+ oxidoreductase, EC 1.1.1.59
   H(+) + NADH(2-) + 3-oxopropanoate <=> NAD(+) + 3-hydroxypropanoate  (intracellular)
   Genes: MetaCyc_GJPZ_1407_MONOMER

12. (S)-Methylmalonate semialdehyde:NAD+ oxidoreductase (CoA-propanoylating), EC 1.2.1.27
   CoA + NAD(+) + (S)-methylmalonate semialdehyde <=> NADH(2-) + CO(2) + propionyl-CoA(4-)  (intracellular)
   Genes: OCA5_c06330 or OCA5_c11920

13. 3-Oxopropanoate:NAD+ oxidoreductase (decarboxylating, CoA-acetylating), EC 1.2.1.18
   H(+) + NADH(2-) + (R)-methylmalonyl-CoA(5-) <=> CoA + NAD(+) + (S)-methylmalonate semialdehyde  (intracellular)
   Genes: OCA5_c06330 or OCA5_c11920

14. Propane-1,3-diol:NAD+ 1-oxidoreductase, EC 1.1.1.1, 1.1.1.202
   H(+) + NADH(2-) + propanal <=> propan-1-ol + NAD(+)  (intracellular)
   Genes: MetaCyc_GJPZ_1250_MONOMER or MetaCyc_GJPZ_1555_MONOMER or MetaCyc_GJPZ_1684_MONOMER or MetaCyc_GJPZ_2275_MONOMER

15. propanoyl-CoA:phosphate propanoyltransferase, EC 2.3.1.8, 2.3.1.n10
   CoA + propanoyl phosphate <=> propionyl-CoA(4-) + phosphate  (intracellular)
   Genes: OCA5_c13270 or OCA5_c30860

16. Propionyladenylate:CoA propionyltransferase, EC 6.2.1.1, 6.2.1.17
   H(+) + AMP + propionyl-CoA(4-) <=> CoA + propanoyl-AMP(1-)  (intracellular)
   Genes: OCA5_c07820 or OCA5_c01950

17. ATP:propanoate adenylyltransferase, EC 2.8.3.1, 6.2.1.1, 6.2.1.17
   H(+) + ATP + propionate <=> diphosphate(3-) + propanoyl-AMP(1-)  (intracellular)
   Genes: OCA5_c07820 or OCA5_c01950

18. propanoyl-CoA:oxaloacetate C-propanoyltransferase (thioester-hydrolysing, 1-carboxyethyl-forming), EC 2.3.3.5, 4.1.3.31
   H2O + oxaloacetate + propionyl-CoA(4-) <=> H(+) + (2R,3S)-2-methylcitrate + CoA  (intracellular)
   Genes: OCA5_c10230

19. Acetyl-CoA:carbon-dioxide ligase (ADP-forming), EC 6.4.1.2
   H(+) + malonyl-CoA(5-) + ADP + phosphate <=> acetyl-CoA(4-) + ATP + bicarbonate  (intracellular)
   Genes: OCA5_c00550 or OCA5_c04300 or OCA5_c20440 or OCA5_c20450

20. Methylmalonyl-CoA epimerase, EC 5.1.99.1
   (R)-methylmalonyl-CoA(5-) <=> (S)-methylmalonyl-CoA(5-)  (intracellular)
   Genes: OCA5_c20820

21. 3-Hydroxypropionyl-CoA hydro-lyase, EC 4.2.1.116, 4.2.1.17
   H2O + acryloyl-CoA(4-) <=> 3-hydroxypropanoyl-CoA(4-)  (intracellular)
   Genes: OCA5_c27450

22. ATP:propanoate phosphotransferase, EC 2.7.2.1, 2.7.2.15
   ATP + propionate <=> propanoyl phosphate + ADP  (intracellular)
   Genes: OCA5_c30850 or MetaCyc_GJPZ_3083_MONOMER

23. Succinate:CoA ligase (ADP-forming), EC 6.2.1.4, 6.2.1.5
   ADP + phosphate + succinyl-CoA(5-) <=> CoA + succinate(2-) + ATP  (intracellular)
   Genes: OCA5_c13350 or OCA5_c13360 or OCA5_c14950 or OCA5_c14960 or OCA5_c15060 or OCA5_c15070

24. Succinate:CoA ligase (GDP-forming), EC 6.2.1.4
   H(+) + CoA + succinate(2-) + GTP <=> GDP(2-) + phosphate + succinyl-CoA(5-)  (intracellular)
   Genes: OCA5_c13350 or OCA5_c13360 or OCA5_c14950 or OCA5_c14960 or OCA5_c15060 or OCA5_c15070

Genes: OCA5_c13350, OCA5_c13360, OCA5_c14950, OCA5_c14960, OCA5_c15060, OCA5_c15070, OCA5_c04030, OCA5_c06900, OCA5_c27460, OCA5_c29670, OCA5_c20820, OCA5_c06330, OCA5_c11920, OCA5_c27450, OCA5_c00070, MetaCyc_GJPZ_1192_MONOMER, MetaCyc_GJPZ_633_MONOMER, OCA5_c08870, MetaCyc_GJPZ_887_MONOMER, OCA5_c00550, OCA5_c04300, OCA5_c20440, OCA5_c20450, OCA5_c13270, OCA5_c30860, OCA5_c10220, OCA5_c07820, OCA5_c01950, OCA5_c30850, MetaCyc_GJPZ_3083_MONOMER, OCA5_c10230, MetaCyc_GJPZ_1407_MONOMER, MetaCyc_GJPZ_1250_MONOMER, MetaCyc_GJPZ_1555_MONOMER, MetaCyc_GJPZ_1684_MONOMER, MetaCyc_GJPZ_2275_MONOMER, MetaCyc_GJPZ_1024_MONOMER